A KEGG organism pathway
Organism: Bacillus velezensis CAU B946 (Prokaryotes > Bacteria > Bacilli > Bacillus)
The steps and any description are KEGG's general ones. This genome's genes are matched to them by orthology.

[Reactions]
* Cephalosporin C => Deacetylcephalosporin C. Cephalosporin C + H2O <=> Deacetylcephalosporin C + Acetate (R03062, EC 3.1.1.41). Catalysed by cephalosporin-C deacetylase: cah (BACAU_0285).
* Penicillin => 6-Aminopenicillanate. Penicillin + H2O <=> Carboxylate + 6-Aminopenicillanate (R02170, EC 3.5.1.11). Catalysed by penicillin V amidase: yxeI (BACAU_3617).
* Penicillin => Penicilloic acid. Penicillin + H2O <=> Penicilloic acid (R06363, EC 3.5.2.6). Catalysed by beta-lactamase class A: bla1 (BACAU_1160).

[Compounds on the reference map, across all species]
L-Cysteine; L-Valine; Penicillin; Cephalosporin C; L-2-Aminoadipate; 6-Aminopenicillanate; Deacetylcephalosporin C; (7R)-7-(5-Carboxy-5-oxopentanoyl)aminocephalosporinate; delta-(L-2-Aminoadipyl)-L-cysteinyl-D-valine; Isopenicillin N; Penicillin N; Deacetoxycephalosporin C; Cephamycin C; Penicilloic acid; O-Carbamoyl-deacetylcephalosporin C; 7a-Hydroxy-O-carbamoyl-deacetylcephalosporin C; 7-Aminocephalosporanic acid; (7R)-7-(4-Carboxybutanamido)cephalosporanate

Name of this pathway: Penicillin and cephalosporin biosynthesis - Bacillus velezensis CAU B946
KEGG pathway baq00311
Class: Metabolism > Biosynthesis of other secondary metabolites

Penicillins (Penams) and cephalosporins (cephems) are beta-lactam antibiotics containing 6-aminopenicillanate (6-APA) and 7-aminocephalosporanate (7-ACA) nuclei, respectively. 6-APA and 7-ACA are key intermediates for a variety of semisynthetic penicillin and cephalosporin derivatives. Penicillins are produced only by fungi, while cephalosporins (including cephamycins) are produced by fungi and bacteria. Both antibiotics are synthesized from L-2-aminoadipate, L-cysteine and L-valine through a common pathway. It starts with the condensation of these three amino acids by the non-ribosomal peptide synthetase to form the tripeptide delta-(L-2-aminoadipyl)-L-cysteinyl-D-valine (ACV). The linear ACV tripeptide is then converted to bicyclic isopenicillin N by isopenicillin N synthase, in which the beta-lactam ring is formed. Isopenicillin N is the branch point of penicillin and cephalosporin pathways.

[Related pathways]
* Lysine degradation
